One subsystem of OVCAR_5_Zielinski_2017_core (PhysiCelldFBA/dfba_sbml_models), a genome-scale metabolic model of Homo sapiens: 12 reactions and 15 genes.
The model file names no subsystems; reactions are grouped by the subsystem or pathway that their identifiers have in BiGG, VMH, KEGG or MetaCyc, so a group may be only a fragment of its pathway.

1. phosphatidate cytidylyltransferase
   CTP + H+ + phosphatidic acid (homo sapiens) => CDP diacylglycerol (homo sapiens) + Diphosphate  (cytosol)
   Genes: CDS1

2. phosphatidylinositol synthase (Homo sapiens)
   CDP diacylglycerol (homo sapiens) + myo-Inositol <=> CMP + H+ + phosphatidylinositol (homo sapiens)  (cytosol)
   Genes: CDIPT or CDIPT

3. cardiolipin synthase (homo sapiens)
   CDP diacylglycerol (homo sapiens) + phosphatidylglycerol (homo sapiens) => cardiolipin (homo sapiens) + CMP + H+  (cytosol)
   Genes: CRLS1

4. phosphatidyl-CMP: glycerophosphate phosphatidyltransferase
   CDP diacylglycerol (homo sapiens) + Glycerol 3-phosphate => CMP + H+ + phosphatidyl glycerol phosphate (homo sapiens)  (cytosol)
   Genes: PGS1

5. Phosphatidylglycerol phosphate phosphatase (homo sapiens)
   H2O + phosphatidyl glycerol phosphate (homo sapiens) => phosphatidylglycerol (homo sapiens) + Phosphate  (cytosol)

6. glycerol-3-phosphate dehydrogenase (NAD), EC 1.1.1.8, 1.1.1.94
   Dihydroxyacetone phosphate + H+ + NADH => Glycerol 3-phosphate + NAD+  (cytosol)
   Genes: GPD1

7. Phosphatidylserine decarboxylase
   H+ + phosphatidylserine (homo sapiens) => CO2 + phosphatidylethanolamine (homo sapiens)  (mitochondrion)
   Genes: PISD

8. choline phosphotransferase
   CDPcholine + diacylglycerol (homo sapiens) => CMP + H+ + Phosphatidylcholine (homo sapiens)  (cytosol)
   Genes: CEPT1 or CHPT1

9. phospholipase A2
   H2O + Phosphatidylcholine (homo sapiens) => R total 2 position + H+ + lysophosphatidylcholine (homo sapiens)  (cytosol)
   Genes: PLA2G6 or PLA2G6 or PLA2G2A

10. Phosphatidylserine synthase homo sapiens
   Phosphatidylcholine (homo sapiens) + L-Serine <=> Choline + phosphatidylserine (homo sapiens)  (cytosol)
   Genes: PTDSS1

11. Choline kinase, EC 2.7.1.32
   ATP + Choline => ADP + Choline phosphate + H+  (cytosol)
   Genes: CHKA or CHKA or CHKB or CHKB

12. choline phosphate cytididyltransferase, EC 2.7.7.15
   Choline phosphate + CTP + H+ => CDPcholine + Diphosphate  (cytosol)
   Genes: PCYT1A or PCYT1B

Subsystem: Glycerophospholipid metabolism